AGORA2 Acinetobacter baumannii ZWS1122: Transport, periplasmatic (part 2 of 2)
Organism: Acinetobacter baumannii ZWS1122
310 reactions.

reaction | equation | compartment | EC | gene rule | PMID
GLYPROtex: Glycylproline diffusion extracellular to periplasm | Glycylproline [extracellular space] <-> Glycylproline [periplasm] | several | - | - | -
GLYPROabcpp: Glycyl-L-proline transport via ABC system, periplasmatic | ATP [cytosol] + Glycylproline [periplasm] + H2O [cytosol] -> ADP [cytosol] + Glycylproline [cytosol] + H+ [cytosol] + phosphate [cytosol] | several | - | - | -
GLYTYRtex: Glycyl-L-tyrosine diffusion extracellular to periplasm | Glycyl-L-tyrosine [extracellular space] <-> Glycyl-L-tyrosine [periplasm] | several | - | - | -
GLYTYRabcpp: Glycyl-L-tyrosine transport via ABC system, periplasmatic | ATP [cytosol] + Glycyl-L-tyrosine [periplasm] + H2O [cytosol] -> ADP [cytosol] + Glycyl-L-tyrosine [cytosol] + H+ [cytosol] + phosphate [cytosol] | several | - | - | -
GLYtex: Glycine diffusion extracellular to periplasm | Glycine [extracellular space] <-> Glycine [periplasm] | several | - | - | -
GLYt2rpp: Glycine Reversible Transport via Proton Symport, periplasmatic | Glycine [periplasm] + H+ [periplasm] <-> Glycine [cytosol] + H+ [cytosol] | several | - | - | -
H2Otex: Water diffusion extracellular to periplasm | H2O [extracellular space] <-> H2O [periplasm] | several | - | - | -
H2Otpp: H2O Transport via Diffusion, periplasmatic | H2O [periplasm] <-> H2O [cytosol] | several | - | - | -
HC00319tex: Malonate diffusion extracellular to periplasm | Malonate [extracellular space] <-> Malonate [periplasm] | several | - | - | -
MALNtpp: Transport of malonate [extraorganism-cytosol](secondary symport), periplasmatic | Malonate [periplasm] + Sodium [periplasm] <-> Malonate [cytosol] + Sodium [cytosol] | several | - | - | -
HDCAtex: Hexadecanoate (n-C16:0) diffusion extracellular to periplasm | Hexadecanoate (n-C16:0) [extracellular space] <-> Hexadecanoate (n-C16:0) [periplasm] | several | - | - | -
HDCAt2pp: Hexadecanoate transport via proton symport, periplasmatic | H+ [periplasm] + Hexadecanoate (n-C16:0) [periplasm] -> H+ [cytosol] + Hexadecanoate (n-C16:0) [cytosol] | several | - | - | -
HEXStex: hexanesulfonate diffusion extracellular to periplasm | hexanesulfonate [extracellular space] <-> hexanesulfonate [periplasm] | several | - | - | -
HEXSabcpp: hexanesulfonate transport via ABC system, periplasmatic | ATP [cytosol] + H2O [cytosol] + hexanesulfonate [periplasm] -> ADP [cytosol] + H+ [cytosol] + hexanesulfonate [cytosol] + phosphate [cytosol] | several | - | - | -
HG2abcpp: Mercury (Hg+2) ABC transporter, periplasmatic | ATP [cytosol] + H2O [cytosol] + Hg2+ [cytosol] -> ADP [cytosol] + H+ [cytosol] + Hg2+ [periplasm] + phosphate [cytosol] | several | - | - | -
HG2tex: Hg2+ diffusion extracellular to periplasm | Hg2+ [extracellular space] <-> Hg2+ [periplasm] | several | - | - | -
HIS_Ltex: L-histidine diffusion extracellular to periplasm | L-histidine [extracellular space] <-> L-histidine [periplasm] | several | - | - | -
HISCAT1pp: Transport of L-Histidine by Y+ Transporter, periplasmatic | L-histidine [cytosol] <-> L-histidine [periplasm] | several | - | - | -
HISabcpp: L-histidine transport via ABC system, periplasmatic | ATP [cytosol] + H2O [cytosol] + L-histidine [periplasm] -> ADP [cytosol] + H+ [cytosol] + L-histidine [cytosol] + phosphate [cytosol] | several | 3.6.3.21 | - | -
HISt2pp: L histidine transport in via proton symport, periplasmatic | H+ [periplasm] + L-histidine [periplasm] -> H+ [cytosol] + L-histidine [cytosol] | several | - | - | -
HXANtex: Hypoxanthine diffusion extracellular to periplasm | Hypoxanthine [extracellular space] <-> Hypoxanthine [periplasm] | several | - | - | -
HYXNtpp: Hypoxanthine Transport, periplasmatic | Hypoxanthine [periplasm] <-> Hypoxanthine [cytosol] | several | - | - | -
Htex: proton diffusion extracellular to periplasm | H+ [extracellular space] <-> H+ [periplasm] | several | - | - | -
ILE_Ltex: L-isoleucine diffusion extracellular to periplasm | L-isoleucine [extracellular space] <-> L-isoleucine [periplasm] | several | - | - | -
ILEt2rpp: L-isoleucine reversible transport via proton symport, periplasmatic | H+ [periplasm] + L-isoleucine [periplasm] <-> H+ [cytosol] + L-isoleucine [cytosol] | several | - | - | -
ISETACtex: Isethionic acid diffusion extracellular to periplasm | Isethionic acid [extracellular space] <-> Isethionic acid [periplasm] | several | - | - | -
ISETACabcpp: isethionate transport via ABC system, periplasmatic | ATP [cytosol] + H2O [cytosol] + Isethionic acid [periplasm] -> ADP [cytosol] + H+ [cytosol] + Isethionic acid [cytosol] + phosphate [cytosol] | several | - | - | -
LAC_Dtex: D-lactate diffusion extracellular to periplasm | D-lactate [extracellular space] <-> D-lactate [periplasm] | several | - | - | -
D_LACt2pp: D-Lactate Transport via Proton Symport, periplasmatic | H+ [periplasm] + D-lactate [periplasm] <-> H+ [cytosol] + D-lactate [cytosol] | several | - | - | -
LAC_Ltex: L-lactate diffusion extracellular to periplasm | L-lactate [extracellular space] <-> L-lactate [periplasm] | several | - | - | -
L_LACt2rpp: L-Lactate Reversible Transport via Proton Symport, periplasmatic | H+ [periplasm] + L-lactate [periplasm] <-> H+ [cytosol] + L-lactate [cytosol] | several | - | - | -
LCYSTtex: L-cysteate(1-) diffusion extracellular to periplasm | L-cysteate(1-) [extracellular space] <-> L-cysteate(1-) [periplasm] | several | - | - | -
LCYSTabcpp: L-cysteate transport via ABC system, periplasmatic | L-cysteate(1-) [periplasm] + ATP [cytosol] + H2O [cytosol] -> L-cysteate(1-) [cytosol] + ADP [cytosol] + H+ [cytosol] + phosphate [cytosol] | several | - | - | -
LEU_Ltex: L-leucine diffusion extracellular to periplasm | L-leucine [extracellular space] <-> L-leucine [periplasm] | several | - | - | -
LEUt2rpp: L-leucine reversible transport via proton symport, periplasmatic | H+ [periplasm] + L-leucine [periplasm] <-> H+ [cytosol] + L-leucine [cytosol] | several | - | - | -
LYS_Ltex: L-lysine diffusion extracellular to periplasm | L-lysine [extracellular space] <-> L-lysine [periplasm] | several | - | - | -
LYSt3pp: L-lysine transport out via proton antiport (cytoplasm to extracellular), periplasmatic | H+ [periplasm] + L-lysine [cytosol] -> H+ [cytosol] + L-lysine [periplasm] | several | - | - | -
MALTtex: Maltose diffusion extracellular to periplasm | Maltose [extracellular space] <-> Maltose [periplasm] | several | - | - | -
MALTptspp: maltose transport via PEP:Pyr PTS, periplasmatic | Maltose [periplasm] + Phosphoenolpyruvate [cytosol] -> Maltose 6-phosphate [cytosol] + Pyruvate [cytosol] | several | - | - | -
MAL_Ltex: (S)-malate(2-) diffusion extracellular to periplasm | L-malate [extracellular space] <-> L-malate [periplasm] | several | - | - | -
MALt2_2pp: Malate transport via proton symport (2 H), periplasmatic | 2 H+ [periplasm] + L-malate [periplasm] -> 2 H+ [cytosol] + L-malate [cytosol] | several | - | - | -
MALt2rpp: L-malate reversible transport via proton symport, periplasmatic | H+ [periplasm] + L-malate [periplasm] <-> H+ [cytosol] + L-malate [cytosol] | several | - | - | -
MANtex: D-Mannose diffusion extracellular to periplasm | D-Mannose [extracellular space] <-> D-Mannose [periplasm] | several | - | - | -
MANptspp: D-mannose transport via PEP:Pyr PTS, periplasmatic | D-Mannose [periplasm] + Phosphoenolpyruvate [cytosol] -> D-Mannose 6-phosphate [cytosol] + Pyruvate [cytosol] | several | - | - | -
MEOHtex: methanol diffusion extracellular to periplasm | methanol [extracellular space] <-> methanol [periplasm] | several | - | - | -
MEOHt2pp: Methanol Diffusion, periplasmatic | methanol [periplasm] <-> methanol [cytosol] | several | - | - | -
METALAtex: L-methionyl-L-alanine diffusion extracellular to periplasm | L-methionyl-L-alanine [extracellular space] <-> L-methionyl-L-alanine [periplasm] | several | - | - | -
METALAabcpp: L-methionyl-L-alanine transport via ABC system, periplasmatic | ATP [cytosol] + H2O [cytosol] + L-methionyl-L-alanine [periplasm] -> ADP [cytosol] + H+ [cytosol] + L-methionyl-L-alanine [cytosol] + phosphate [cytosol] | several | - | - | -
METSOX_R_Ltex: L-methionine-R-sulfoxide diffusion extracellular to periplasm | L-methionine-R-sulfoxide [extracellular space] <-> L-methionine-R-sulfoxide [periplasm] | several | - | - | -
METSOX2abcpp: L-methionine R-oxide transport via ABC system, periplasmatic | ATP [cytosol] + H2O [cytosol] + L-methionine-R-sulfoxide [periplasm] -> ADP [cytosol] + H+ [cytosol] + L-methionine-R-sulfoxide [cytosol] + phosphate [cytosol] | several | - | - | -
METSOX_S_Ltex: L-Methionine Sulfoxide diffusion extracellular to periplasm | L-Methionine Sulfoxide [extracellular space] <-> L-Methionine Sulfoxide [periplasm] | several | - | - | -
METSOX1abcpp: L-methionine S-oxide transport via ABC system, periplasmatic | ATP [cytosol] + H2O [cytosol] + L-Methionine Sulfoxide [periplasm] -> ADP [cytosol] + H+ [cytosol] + L-Methionine Sulfoxide [cytosol] + phosphate [cytosol] | several | - | - | -
MET_Dtex: D-Methionine diffusion extracellular to periplasm | D-Methionine [extracellular space] <-> D-Methionine [periplasm] | several | - | - | -
METDabcpp: D-methionine transport via ABC system, periplasmatic | ATP [cytosol] + H2O [cytosol] + D-Methionine [periplasm] -> ADP [cytosol] + H+ [cytosol] + D-Methionine [cytosol] + phosphate [cytosol] | several | - | - | -
MET_Ltex: L-methionine diffusion extracellular to periplasm | L-methionine [extracellular space] <-> L-methionine [periplasm] | several | - | - | -
METabcpp: L-methionine transport via ABC system, periplasmatic | ATP [cytosol] + H2O [cytosol] + L-methionine [periplasm] -> ADP [cytosol] + H+ [cytosol] + L-methionine [cytosol] + phosphate [cytosol] | several | - | - | -
MG2tex: magnesium diffusion extracellular to periplasm | magnesium [extracellular space] <-> magnesium [periplasm] | several | - | - | -
MG2abcpp: magnesium transport via ABC system, periplasmatic | ATP [cytosol] + H2O [cytosol] + magnesium [periplasm] -> ADP [cytosol] + H+ [cytosol] + magnesium [cytosol] + phosphate [cytosol] | several | - | - | -
MGt5pp: magnesium transport in/out via permease (no H+), periplasmatic | magnesium [cytosol] <-> magnesium [periplasm] | several | - | - | -
MK8tpp: Menaquinone Secretion/ Uptake (Menaquinone 8), periplasmatic | Menaquinone 8 [cytosol] <-> Menaquinone 8 [periplasm] | several | - | - | -
MQN8tex: Menaquinone 8 diffusion extracellular to periplasm | Menaquinone 8 [extracellular space] <-> Menaquinone 8 [periplasm] | several | - | - | -
MN2tex: Mn2+ diffusion extracellular to periplasm | Mn2+ [extracellular space] <-> Mn2+ [periplasm] | several | - | - | -
MNt2pp: manganese transport in via proton symport, periplasmatic | H+ [periplasm] + Mn2+ [periplasm] -> H+ [cytosol] + Mn2+ [cytosol] | several | - | - | -
MNLtex: D-Mannitol diffusion extracellular to periplasm | D-Mannitol [extracellular space] <-> D-Mannitol [periplasm] | several | - | - | -
MNLptspp: mannitol transport via PEP:Pyr PTS, periplasmatic | D-Mannitol [periplasm] + Phosphoenolpyruvate [cytosol] -> D-Mannitol 1-phosphate [cytosol] + Pyruvate [cytosol] | several | - | - | -
MOPStex: 3-(n-Morpholino)Propanesulfonic Acid diffusion extracellular to periplasm | 3-(n-Morpholino)Propanesulfonic Acid [extracellular space] <-> 3-(n-Morpholino)Propanesulfonic Acid [periplasm] | several | - | - | -
MOPSabcpp: MOPS transport via ABC system, periplasmatic | ATP [cytosol] + H2O [cytosol] + 3-(n-Morpholino)Propanesulfonic Acid [periplasm] -> ADP [cytosol] + H+ [cytosol] + 3-(n-Morpholino)Propanesulfonic Acid [cytosol] + phosphate [cytosol] | several | - | - | -
MSO3tex: methanesulfonate diffusion extracellular to periplasm | methanesulfonate [extracellular space] <-> methanesulfonate [periplasm] | several | - | - | -
MSO3abcpp: methanesulfonate transport via ABC system (periplasm), periplasmatic | ATP [cytosol] + H2O [cytosol] + methanesulfonate [periplasm] -> ADP [cytosol] + H+ [cytosol] + methanesulfonate [cytosol] + phosphate [cytosol] | several | - | - | -
NA1tex: Sodium diffusion extracellular to periplasm | Sodium [extracellular space] <-> Sodium [periplasm] | several | - | - | -
NACtex: Nicotinate diffusion extracellular to periplasm | Nicotinate [extracellular space] <-> Nicotinate [periplasm] | several | - | - | -
NACUPpp: Uptake of Nicotinic Acid , periplasmatic | Nicotinate [periplasm] -> Nicotinate [cytosol] | several | - | - | -
NCHLPHNCLtex: Nitrosochloramphenicol diffusion extracellular to periplasm | Nitrosochloramphenicol [extracellular space] <-> Nitrosochloramphenicol [periplasm] | several | - | - | -
tNCAPpp: Nitrosochloramphenicol transport, reversible, hypothetical reaction, periplasmatic | Nitrosochloramphenicol [periplasm] <-> Nitrosochloramphenicol [cytosol] | several | - | - | -
NH4tbpp: Transport of Ammonium ion, periplasmatic | Ammonium [periplasm] <-> Ammonium [cytosol] | several | - | - | -
NH4tex: Ammonium diffusion extracellular to periplasm | Ammonium [extracellular space] <-> Ammonium [periplasm] | several | - | - | -
NMNtex: NMN diffusion extracellular to periplasm | NMN [extracellular space] <-> NMN [periplasm] | several | - | - | -
NMNPpp: NMN permease, periplasmatic | NMN [periplasm] -> NMN [cytosol] | several | - | - | -
NO2tex: Nitrite diffusion extracellular to periplasm | Nitrite [extracellular space] <-> Nitrite [periplasm] | several | - | - | -
NO3tex: Nitrate diffusion extracellular to periplasm | Nitrate [extracellular space] <-> Nitrate [periplasm] | several | - | - | -
NO3abcpp: nitrate transport via ABC system, periplasmatic | ATP [cytosol] + H2O [cytosol] + Nitrate [periplasm] -> ADP [cytosol] + H+ [cytosol] + Nitrate [cytosol] + phosphate [cytosol] | several | 3.6.3.26 | - | -
NO3t2pp: nitrate transport in via proton symport, periplasmatic | H+ [periplasm] + Nitrate [periplasm] -> H+ [cytosol] + Nitrate [cytosol] | several | - | - | -
NZPtex: Nitrazepam, Benzalin, Neozepam diffusion extracellular to periplasm | Nitrazepam, Benzalin, Neozepam [extracellular space] <-> Nitrazepam, Benzalin, Neozepam [periplasm] | several | - | - | -
tNZPpp: Nitrazepam transport, reversible, hypothetical reaction, periplasmatic | Nitrazepam, Benzalin, Neozepam [periplasm] <-> Nitrazepam, Benzalin, Neozepam [cytosol] | several | - | - | -
O2t5ipp: O2 transport in via diffusion, periplasmatic | O2 [periplasm] -> O2 [cytosol] | several | - | - | -
O2tex: O2 diffusion extracellular to periplasm | O2 [extracellular space] <-> O2 [periplasm] | several | - | - | -
OCDCAtex: octadecanoate (n-C18:0) diffusion extracellular to periplasm | octadecanoate (n-C18:0) [extracellular space] <-> octadecanoate (n-C18:0) [periplasm] | several | - | - | -
OCDCAt2pp: Octadecanoate transport via proton symport, periplasmatic | H+ [periplasm] + octadecanoate (n-C18:0) [periplasm] -> H+ [cytosol] + octadecanoate (n-C18:0) [cytosol] | several | - | - | -
OXAtepp: Oxalate secretion by diffusion, periplasmatic | oxalate(2-) [cytosol] -> oxalate(2-) [periplasm] | several | - | - | -
OXAtex: oxalate(2-) diffusion extracellular to periplasm | oxalate(2-) [extracellular space] <-> oxalate(2-) [periplasm] | several | - | - | -
PACtex: phenylacetate diffusion extracellular to periplasm | phenylacetate [extracellular space] <-> phenylacetate [periplasm] | several | - | - | -
PACt2rpp: phenylacetate transport in via proton symporter, periplasmatic | H+ [periplasm] + phenylacetate [periplasm] <-> H+ [cytosol] + phenylacetate [cytosol] | several | - | - | -
PBtex: Lead diffusion extracellular to periplasm | Lead [extracellular space] <-> Lead [periplasm] | several | - | - | -
PBtpp: Lead (Pb+2) ABC transporter, periplasmatic | ATP [cytosol] + H2O [cytosol] + Lead [cytosol] -> ADP [cytosol] + H+ [cytosol] + Lead [periplasm] + phosphate [cytosol] | several | - | - | -
PHEMEtex: Protoheme diffusion extracellular to periplasm | Protoheme [extracellular space] <-> Protoheme [periplasm] | several | - | - | -
HEMEtipp: Heme transport via ABC system, periplasmatic | ATP [cytosol] + H2O [cytosol] + Protoheme [periplasm] -> ADP [cytosol] + H+ [cytosol] + Protoheme [cytosol] + phosphate [cytosol] | several | - | - | -
PHE_Ltex: L-phenylalanine diffusion extracellular to periplasm | L-phenylalanine [extracellular space] <-> L-phenylalanine [periplasm] | several | - | - | -
PHEt2pp: L-phenylalanine transport via proton symport, periplasmatic | H+ [periplasm] + L-phenylalanine [periplasm] -> H+ [cytosol] + L-phenylalanine [cytosol] | several | - | - | -
PHEtecpp: Transport of L-Phenylalanine  via Diffusion, periplasmatic | L-phenylalanine [periplasm] <-> L-phenylalanine [cytosol] | several | - | - | -
PHPYRtex: keto-phenylpyruvate diffusion extracellular to periplasm | keto-phenylpyruvate [extracellular space] <-> keto-phenylpyruvate [periplasm] | several | - | - | -
PHPYRt2rpp: Phenylpyruvate transport in via proton symport reversible, periplasmatic | H+ [periplasm] + keto-phenylpyruvate [periplasm] <-> H+ [cytosol] + keto-phenylpyruvate [cytosol] | several | - | - | -
PIMEtex: Pimelate diffusion extracellular to periplasm | Pimelate [extracellular space] <-> Pimelate [periplasm] | several | - | - | -
PIMEtrpp: pimelate transport via diffusion, reversible, periplasmatic | Pimelate [periplasm] <-> Pimelate [cytosol] | several | - | - | -
PIabcpp: phosphate transport via ABC system, periplasmatic | ATP [cytosol] + H2O [cytosol] + phosphate [periplasm] -> ADP [cytosol] + H+ [cytosol] + 2 phosphate [cytosol] | several | - | - | -
PIt6bipp: PIt6b irreversible, periplasmatic | H+ [periplasm] + phosphate [periplasm] -> H+ [cytosol] + phosphate [cytosol] | several | - | - | -
PIt7irpp: PIt7ir, periplasmatic | 3 Sodium [periplasm] + phosphate [periplasm] -> 3 Sodium [cytosol] + phosphate [cytosol] | several | - | - | -
PItex: hydrogenphosphate diffusion extracellular to periplasm | phosphate [extracellular space] <-> phosphate [periplasm] | several | - | - | -
PNTO_Rtex: (R)-Pantothenate diffusion extracellular to periplasm | (R)-Pantothenate [extracellular space] <-> (R)-Pantothenate [periplasm] | several | - | - | -
PNTOt4pp: Pantothenate sodium symporter, periplasmatic | Sodium [periplasm] + (R)-Pantothenate [periplasm] -> Sodium [cytosol] + (R)-Pantothenate [cytosol] | several | - | - | -
PPIt2epp: Diphosphate export via proton symport, periplasmatic | H+ [cytosol] + Diphosphate [cytosol] -> H+ [periplasm] + Diphosphate [periplasm] | several | - | - | -
PPItex: Diphosphate diffusion extracellular to periplasm | Diphosphate [extracellular space] <-> Diphosphate [periplasm] | several | - | - | -
PRO_Ltex: L-proline diffusion extracellular to periplasm | L-proline [extracellular space] <-> L-proline [periplasm] | several | - | - | -
PROPAT4tepp: Transport of Proline via Pat4, periplasmatic | L-proline [periplasm] <-> L-proline [cytosol] | several | - | - | -
PROabcpp: L-proline transport via ABC system, periplasmatic | ATP [cytosol] + H2O [cytosol] + L-proline [periplasm] -> ADP [cytosol] + H+ [cytosol] + phosphate [cytosol] + L-proline [cytosol] | several | - | - | -
PROt2pp: L proline transport in via proton symport, periplasmatic | H+ [periplasm] + L-proline [periplasm] -> H+ [cytosol] + L-proline [cytosol] | several | - | - | -
PROt4pp: Na+/Proline-L Symporter, periplasmatic | Sodium [periplasm] + L-proline [periplasm] -> Sodium [cytosol] + L-proline [cytosol] | several | - | - | -
RIBFLVtex: Riboflavin diffusion extracellular to periplasm | Riboflavin [extracellular space] <-> Riboflavin [periplasm] | several | - | - | -
RIBFLVt2rpp: riboflavin transport in via proton symport reversible, periplasmatic | H+ [periplasm] + Riboflavin [periplasm] <-> H+ [cytosol] + Riboflavin [cytosol] | several | - | - | -
SALCNtex: Salicin diffusion extracellular to periplasm | Salicin [extracellular space] <-> Salicin [periplasm] | several | - | - | -
SALCptspp: salicin transport via PEP:Pyr PTS, periplasmatic | Phosphoenolpyruvate [cytosol] + Salicin [periplasm] -> Pyruvate [cytosol] + Salicin 6-phosphate [cytosol] | several | - | - | -
SBT_Dtex: D-glucitol diffusion extracellular to periplasm | D-glucitol [extracellular space] <-> D-glucitol [periplasm] | several | - | - | -
SBTptspp: D sorbitol transport via PEPPyr PTS, periplasmatic | Phosphoenolpyruvate [cytosol] + D-glucitol [periplasm] -> Pyruvate [cytosol] + D-Sorbitol 6-phosphate [cytosol] | several | - | - | -
SER_Dtex: D-serine diffusion extracellular to periplasm | D-serine [extracellular space] <-> D-serine [periplasm] | several | - | - | -
DSERt2rpp: d_Serine transport via proton symport, periplasmatic | H+ [periplasm] + D-serine [periplasm] <-> H+ [cytosol] + D-serine [cytosol] | several | - | - | -
SER_Ltex: L-serine diffusion extracellular to periplasm | L-serine [extracellular space] <-> L-serine [periplasm] | several | - | - | -
SERt2rpp: L-serine reversible transport via proton symport, periplasmatic | H+ [periplasm] + L-serine [periplasm] <-> H+ [cytosol] + L-serine [cytosol] | several | - | - | -
SO4tex: sulfate diffusion extracellular to periplasm | sulfate [extracellular space] <-> sulfate [periplasm] | several | - | - | -
SO4t2pp: sulfate transport in via proton symport, periplasmatic | H+ [periplasm] + sulfate [periplasm] <-> H+ [cytosol] + sulfate [cytosol] | several | - | - | -
SULabcpp: sulfate transport via ABC system, periplasmatic | ATP [cytosol] + H2O [cytosol] + sulfate [periplasm] -> ADP [cytosol] + H+ [cytosol] + phosphate [cytosol] + sulfate [cytosol] | several | 3.6.3.25 | - | -
SPMDtex: Spermidine diffusion extracellular to periplasm | Spermidine [extracellular space] <-> Spermidine [periplasm] | several | - | - | -
SPMDabcpp: spermidine transport via ABC system, periplasmatic | ATP [cytosol] + H2O [cytosol] + Spermidine [periplasm] -> ADP [cytosol] + H+ [cytosol] + phosphate [cytosol] + Spermidine [cytosol] | several | 3.6.3.31 | - | -
SUCCtex: Succinate diffusion extracellular to periplasm | Succinate [extracellular space] <-> Succinate [periplasm] | several | - | - | -
SUCCt2_2pp: succinate transport via proton symport (2 H), periplasmatic | 2 H+ [periplasm] + Succinate [periplasm] -> 2 H+ [cytosol] + Succinate [cytosol] | several | - | - | -
SUCCtpp: Succinate transport via diffusion, periplasmatic | Succinate [cytosol] <-> Succinate [periplasm] | several | - | - | -
SUCRtex: Sucrose diffusion extracellular to periplasm | Sucrose [extracellular space] <-> Sucrose [periplasm] | several | - | - | -
SUCptspp: sucrose transport via PEP:Pyr PTS, periplasmatic | Phosphoenolpyruvate [cytosol] + Sucrose [periplasm] -> Pyruvate [cytosol] + Sucrose 6-phosphate [cytosol] | several | - | - | -
SULFACtex: sulfoacetate diffusion extracellular to periplasm | sulfoacetate [extracellular space] <-> sulfoacetate [periplasm] | several | - | - | -
SULFACabcpp: sulfoacetate transport via ABC system, periplasmatic | ATP [cytosol] + H2O [cytosol] + sulfoacetate [periplasm] -> ADP [cytosol] + H+ [cytosol] + phosphate [cytosol] + sulfoacetate [cytosol] | several | - | - | -
TAURtex: Taurine diffusion extracellular to periplasm | Taurine [extracellular space] <-> Taurine [periplasm] | several | - | - | -
TAURabcpp: taurine transport via ABC system, periplasmatic | ATP [cytosol] + H2O [cytosol] + Taurine [periplasm] -> ADP [cytosol] + H+ [cytosol] + phosphate [cytosol] + Taurine [cytosol] | several | 3.6.3.36 | - | -
THMtex: Thiamin diffusion extracellular to periplasm | Thiamin [extracellular space] <-> Thiamin [periplasm] | several | - | - | -
THMt3pp: Thiamine Transport in via Proton Antiport, periplasmatic | H+ [cytosol] + Thiamin [periplasm] <-> H+ [periplasm] + Thiamin [cytosol] | several | - | - | -
TREtex: Trehalose diffusion extracellular to periplasm | Trehalose [extracellular space] <-> Trehalose [periplasm] | several | - | - | -
TREptspp: trehalose transport via PEP:Pyr PTS, periplasmatic | Phosphoenolpyruvate [cytosol] + Trehalose [periplasm] -> Pyruvate [cytosol] + alpha,alpha-Trehalose 6-phosphate [cytosol] | several | 2.7.1.69 | - | -
TRP_Ltex: L-tryptophan diffusion extracellular to periplasm | L-tryptophan [extracellular space] <-> L-tryptophan [periplasm] | several | - | - | -
TRPt2rpp: L-tryptophan reversible transport via proton symport, periplasmatic | H+ [periplasm] + L-tryptophan [periplasm] <-> H+ [cytosol] + L-tryptophan [cytosol] | several | - | - | -
TSULtex: thiosulfate(2-) diffusion extracellular to periplasm | thiosulfate(2-) [extracellular space] <-> thiosulfate(2-) [periplasm] | several | - | - | -
TSULabcpp: thiosulfate transport via ABC system, periplasmatic | ATP [cytosol] + H2O [cytosol] + thiosulfate(2-) [periplasm] -> ADP [cytosol] + H+ [cytosol] + phosphate [cytosol] + thiosulfate(2-) [cytosol] | several | 3.6.3.25 | - | -
TTDCAtex: tetradecanoate (n-C14:0) diffusion extracellular to periplasm | tetradecanoate (n-C14:0) [extracellular space] <-> tetradecanoate (n-C14:0) [periplasm] | several | - | - | -
TTDCAt2pp: Tetradecanoate transport via proton symport, periplasmatic | H+ [periplasm] + tetradecanoate (n-C14:0) [periplasm] -> H+ [cytosol] + tetradecanoate (n-C14:0) [cytosol] | several | - | - | -
TYR_Ltex: L-tyrosine diffusion extracellular to periplasm | L-tyrosine [extracellular space] <-> L-tyrosine [periplasm] | several | - | - | -
TYRt2rpp: L-tyrosine reversible transport via proton symport, periplasmatic | H+ [periplasm] + L-tyrosine [periplasm] <-> H+ [cytosol] + L-tyrosine [cytosol] | several | - | - | -
URAtex: uracil diffusion extracellular to periplasm | uracil [extracellular space] <-> uracil [periplasm] | several | - | - | -
URAt2pp: uracil transport in via proton symport, periplasmatic | H+ [periplasm] + uracil [periplasm] -> H+ [cytosol] + uracil [cytosol] | several | - | - | -
VAL_Ltex: L-valine diffusion extracellular to periplasm | L-valine [extracellular space] <-> L-valine [periplasm] | several | - | - | -
VALt2rpp: L-valine reversible transport via proton symport, periplasmatic | H+ [periplasm] + L-valine [periplasm] <-> H+ [cytosol] + L-valine [cytosol] | several | - | - | -
XANtex: Xanthine diffusion extracellular to periplasm | Xanthine [extracellular space] <-> Xanthine [periplasm] | several | - | - | -
XANt2pp: xanthine transport in via proton symport, periplasmatic | H+ [periplasm] + Xanthine [periplasm] -> H+ [cytosol] + Xanthine [cytosol] | several | - | - | -